Glycine, serine and threonine metabolism in an organism or community that the file does not name
Subsystem of bin10.mdl (vicru93/Community-scale-metabolic-modelling-in-AD), a genome-scale metabolic model of an organism or community that the file does not name. It holds 7 reactions and 2 genes.
The model file names no subsystems; reactions are grouped by the subsystem or pathway that their identifiers have in BiGG, VMH, KEGG or MetaCyc, so a group may be only a fragment of its pathway.

1. 3-Phospho-D-glycerate:NAD+ 2-oxidoreductase (rxn01101_c0), EC 1.1.1.95
   NAD + 3-Phosphoglycerate ⇌ NADH + H+ + 3-Phosphonooxypyruvate  (cytosol)
   Genes: bin10_SPAdes_re-assembly_contigs.fa_assembly.RAST.CDS.527 and bin10_SPAdes_re-assembly_contigs.fa_assembly.RAST.CDS.527_mRNA

2. ATP:L-aspartate 4-phosphotransferase (rxn00337_c0), EC 2.7.2.4
   ATP + L-Aspartate → 4-Phospho-L-aspartate + ADP  (cytosol)

3. L-Aspartate-4-semialdehyde:NADP+ oxidoreductase (phosphorylating) (rxn01643_c0), EC 1.2.1.11
   NADPH + H+ + 4-Phospho-L-aspartate → NADP + Phosphate + L-Aspartate4-semialdehyde  (cytosol)

4. 5,10-Methylenetetrahydrofolate:glycine hydroxymethyltransferase (rxn00692_c0), EC 2.1.2.1
   L-Serine + Tetrahydrofolate → H2O + Glycine + 5-10-Methylenetetrahydrofolate  (cytosol)

5. Succinyl-CoA:glycine C-succinyl-transferase(decarboxylating) (rxn00599_c0), EC 2.3.1.37
   Glycine + H+ + Succinyl-CoA → CoA + CO2 + 5-Aminolevulinate  (cytosol)

6. L-threonine ammonia-lyase (2-oxobutanoate-forming) (rxn00737_c0), EC 4.3.1.19
   L-Threonine → 2-Oxobutyrate + NH3  (cytosol)

7. S-Adenosyl-L-methionine:glycine N-methyltransferase (rxn00270_c0), EC 2.1.1.20, 2.1.1.156, 2.1.1.162
   S-Adenosyl-homocysteine + H+ + Sarcosine → S-Adenosyl-L-methionine + Glycine  (cytosol)

Genes: bin10_SPAdes_re-assembly_contigs.fa_assembly.RAST.CDS.527, bin10_SPAdes_re-assembly_contigs.fa_assembly.RAST.CDS.527_mRNA